Pathway: Biosynthesis of nucleotide sugars - Eucalyptus grandis (rose gum)
KEGG pathway egr01250
Organism: Eucalyptus grandis (rose gum) (Eukaryotes > Plants > Eudicots > Myrtle family)
Derived from the reference map by orthology, which does not show that the pathway is active here.
Class: Pathway map

## UDP-GlcNAc biosynthesis, eukaryotes, Fru-6P => UDP-GlcNAc (module M00892, complete in this genome)
1) D-Fructose 6-phosphate => D-Glucosamine 6-phosphate. L-Glutamine + D-Fructose 6-phosphate <=> L-Glutamate + D-Glucosamine 6-phosphate (R00768, EC 2.6.1.16). Catalysed by glutamine---fructose-6-phosphate transaminase (isomerizing): 104457087.
2) D-Glucosamine 6-phosphate => N-Acetyl-D-glucosamine 6-phosphate. Acetyl-CoA + D-Glucosamine 6-phosphate <=> CoA + N-Acetyl-D-glucosamine 6-phosphate (R02058, EC 2.3.1.4). Catalysed by glucosamine-phosphate N-acetyltransferase: 104425642.
3) N-Acetyl-D-glucosamine 6-phosphate <=> N-Acetyl-alpha-D-glucosamine 1-phosphate (R08193, EC 5.4.2.3). Catalysed by phosphoacetylglucosamine mutase: 104441983.
4) N-Acetyl-alpha-D-glucosamine 1-phosphate => UDP-N-acetyl-alpha-D-glucosamine. UTP + N-Acetyl-alpha-D-glucosamine 1-phosphate <=> Diphosphate + UDP-N-acetyl-alpha-D-glucosamine (R00416, EC 2.7.7.23). Catalysed by UDP-N-acetylglucosamine/UDP-N-acetylgalactosamine diphosphorylase: 104445823.

## UDP-Glc biosynthesis, Glc => UDP-Glc (module M00549, complete in this genome)
1) alpha-D-Glucose => alpha-D-Glucose 6-phosphate. ATP + alpha-D-Glucose <=> ADP + alpha-D-Glucose 6-phosphate (R01786, EC 2.7.1.1). Catalysed by hexokinase: 104421490, 104433860, 104436225, 104436555, 104438216, 104439047, 104448837.
2) alpha-D-Glucose 6-phosphate => D-Glucose 1-phosphate. D-Glucose 1-phosphate <=> alpha-D-Glucose 6-phosphate (R00959, EC 5.4.2.2). Catalysed by phosphoglucomutase: 104424364, 104433225, 104453687, 120296350.
3) D-Glucose 1-phosphate => UDP-glucose. UTP + D-Glucose 1-phosphate <=> Diphosphate + UDP-glucose (R00289, EC 2.7.7.64, 2.7.7.9). Catalysed by UTP--glucose-1-phosphate uridylyltransferase: 104441298, UGP (104449759); UDP-sugar pyrophosphorylase: 104450548.

## UDP-Xyl/L-Ara biosynthesis, UDP-Glc => UDP-Xyl => UDP-L-Ala (module M00997, complete in this genome)
1) UDP-glucose => UDP-glucuronate. UDP-glucose + H2O + 2 NAD+ <=> UDP-glucuronate + 2 NADH + 2 H+ (R00286, EC 1.1.1.22). Catalysed by UDPglucose 6-dehydrogenase: 104422018, 104425998.
2) UDP-glucuronate => UDP-D-xylose. UDP-glucuronate <=> UDP-D-xylose + CO2 (R01384, EC 4.1.1.35). Catalysed by UDP-glucuronate decarboxylase: 104415154, UXS1 (104420918), 104432751, 104436256, 104454284, 104456753; UDP-apiose/xylose synthase: 104421249, 104434023.
3) UDP-D-xylose <=> UDP-L-arabinose. UDP-L-arabinose <=> UDP-D-xylose (R01473, EC 5.1.3.5). Catalysed by UDP-arabinose 4-epimerase: 104425163, 104441235.

## UDP-L-Rha biosynthesis, UDP-Glc => UDP-L-Rha (module M01021, complete in this genome)
1) UDP-glucose => UDP-4-dehydro-6-deoxy-D-glucose. UDP-glucose <=> UDP-4-dehydro-6-deoxy-D-glucose + H2O (R00293, EC 4.2.1.76). Catalysed by UDP-glucose 4,6-dehydratase: 104425031, 104448610, 104450065.
2) UDP-4-dehydro-6-deoxy-D-glucose <=> UDP-4-keto-rhamnose (R08704, EC 1.1.1.-, 5.1.3.-). Catalysed by 3,5-epimerase/4-reductase: 104441810.
3) UDP-4-keto-rhamnose => UDP-L-rhamnose. UDP-4-keto-rhamnose + NADPH + H+ <=> UDP-L-rhamnose + NADP+ (R08705, EC 1.1.1.-). Catalysed by 3,5-epimerase/4-reductase: 104441810.

## GDP-Man biosynthesis, Man => GDP-Man (module M01015, complete in this genome)
1) D-Mannose => D-Mannose 6-phosphate. ATP + D-Mannose <=> ADP + D-Mannose 6-phosphate (R01326, EC 2.7.1.1). Catalysed by hexokinase: 104421490, 104433860, 104436225, 104436555, 104438216, 104439047, 104448837.
2) D-Mannose 6-phosphate <=> D-Mannose 1-phosphate (R01818, EC 5.4.2.8). Catalysed by phosphomannomutase: 104443469.
3) D-Mannose 1-phosphate => GDP-mannose. GTP + D-Mannose 1-phosphate <=> Diphosphate + GDP-mannose (R00885, EC 2.7.7.13). Catalysed by mannose-1-phosphate guanylyltransferase: 104419311, 104426301, 104454336.

## UDP-L-Ara biosynthesis, L-Ala => UDP-L-Ala (module M00998, complete in this genome)
1) L-Arabinose => beta-L-Arabinose 1-phosphate. ATP + L-Arabinose <=> ADP + beta-L-Arabinose 1-phosphate (R01754, EC 2.7.1.46). Catalysed by L-arabinokinase: 104437270.
2) beta-L-Arabinose 1-phosphate => UDP-L-arabinose. UTP + beta-L-Arabinose 1-phosphate <=> Diphosphate + UDP-L-arabinose (R03077, EC 2.7.7.64). Catalysed by UDP-sugar pyrophosphorylase: 104450548.

## GDP-L-Fuc biosynthesis, GDP-Man => GDP-L-Fuc (module M01016, complete in this genome)
1) GDP-mannose => GDP-4-dehydro-6-deoxy-D-mannose. GDP-mannose <=> GDP-4-dehydro-6-deoxy-D-mannose + H2O (R00888, EC 4.2.1.47). Catalysed by GDPmannose 4,6-dehydratase: 104422747, 120292723.
2) GDP-4-dehydro-6-deoxy-D-mannose => GDP-L-fucose. GDP-L-fucose + NADP+ <=> GDP-4-dehydro-6-deoxy-D-mannose + NADPH + H+ (R05692, EC 1.1.1.271). Catalysed by GDP-L-fucose synthase: 104436713.

## GDP-L-Fuc biosynthesis, L-Fuc => GDP-L-Fuc (module M01001, complete in this genome)
1) L-Fucose => L-Fucose 1-phosphate. ATP + L-Fucose <=> ADP + L-Fucose 1-phosphate (R03161, EC 2.7.1.52). Catalysed by fucokinase / fucose-1-phosphate guanylyltransferase: 104445349, 120286350.
2) L-Fucose 1-phosphate => GDP-L-fucose. GTP + L-Fucose 1-phosphate <=> Diphosphate + GDP-L-fucose (R01951, EC 2.7.7.30). Catalysed by fucokinase / fucose-1-phosphate guanylyltransferase: 104445349, 120286350.

## CMP-KDO biosynthesis, ribulose-5P => CMP-KDO (module M00063, partly present)
1) D-Ribulose 5-phosphate => D-Arabinose 5-phosphate. D-Arabinose 5-phosphate <=> D-Ribulose 5-phosphate (R01530, EC 5.3.1.13). Catalysed by arabinose-5-phosphate isomerase: 104426569.
2) D-Arabinose 5-phosphate => 3-Deoxy-D-manno-octulosonate 8-phosphate. 3-Deoxy-D-manno-octulosonate 8-phosphate + Orthophosphate <=> Phosphoenolpyruvate + D-Arabinose 5-phosphate + H2O (R03254, EC 2.5.1.55). Catalysed by 2-dehydro-3-deoxyphosphooctonate aldolase (KDO 8-P synthase): 104425179.
3) 3-Deoxy-D-manno-octulosonate 8-phosphate => 3-Deoxy-D-manno-octulosonate. Reaction R03350. No gene is listed for this step.
4) 3-Deoxy-D-manno-octulosonate => CMP-3-deoxy-D-manno-octulosonate. CTP + 3-Deoxy-D-manno-octulosonate <=> Diphosphate + CMP-3-deoxy-D-manno-octulosonate (R03351, EC 2.7.7.38). Catalysed by 3-deoxy-manno-octulosonate cytidylyltransferase (CMP-KDO synthetase): 104448434, 104451508.

## UDP-GlcA biosynthesis, myo-inositol => GlcA => UDP-GlcA (module M00994, partly present)
1) myo-Inositol => D-Glucuronate. myo-Inositol + Oxygen <=> D-Glucuronate + H2O (R01184, EC 1.13.99.1). Catalysed by inositol oxygenase: MIOX (104436537), 104449934, 104453990.
2) D-Glucuronate => D-Glucuronate 1-phosphate. Reaction R01476. No gene is listed for this step.
3) D-Glucuronate 1-phosphate => UDP-glucuronate. UTP + D-Glucuronate 1-phosphate <=> Diphosphate + UDP-glucuronate (R01381, EC 2.7.7.64). Catalysed by UDP-sugar pyrophosphorylase: 104450548.

## Further reactions
* D-Fructose 6-phosphate <=> D-Mannose 6-phosphate. D-Mannose 6-phosphate <=> D-Fructose 6-phosphate (R00772, EC 5.3.1.8). Catalysed by mannose-6-phosphate isomerase: 104449434.
* N-Acetyl-alpha-D-galactosamine 1-phosphate => UDP-N-acetyl-D-galactosamine. UTP + N-Acetyl-alpha-D-galactosamine 1-phosphate <=> Diphosphate + UDP-N-acetyl-D-galactosamine (R10183, EC 2.7.7.83). Catalysed by UDP-N-acetylglucosamine/UDP-N-acetylgalactosamine diphosphorylase: 104445823.
* alpha-D-Galactose 1-phosphate => UDP-alpha-D-galactose. UDP-glucose + alpha-D-Galactose 1-phosphate <=> D-Glucose 1-phosphate + UDP-alpha-D-galactose (R00955, EC 2.7.7.12). Catalysed by UDPglucose--hexose-1-phosphate uridylyltransferase: 104425822, 104442866.
* UDP-glucuronate <=> UDP-D-galacturonate (R01385, EC 5.1.3.6). Catalysed by UDP-glucuronate 4-epimerase: 104414284, 104436004, 104436718, 104441860, 104442249, 104443724, 120291169.
* UDP-glucose <=> UDP-alpha-D-galactose (R00291, EC 5.1.3.2). Catalysed by UDP-glucose 4-epimerase: 104441663, 104441788, 104443997.
* D-Glucose 1-phosphate => ADP-glucose. ATP + D-Glucose 1-phosphate <=> Diphosphate + ADP-glucose (R00948, EC 2.7.7.27). Catalysed by glucose-1-phosphate adenylyltransferase: 104418847, 104424608, 104424626, 104425190, 104448777, 104452403.
* GDP-mannose <=> GDP-L-galactose (R00889, EC 5.1.3.18). Catalysed by GDP-D-mannose 3', 5'-epimerase: 104415433, 104423523, 104432512.
* GDP-mannose <=> GDP-L-gulose (R07672, EC 5.1.3.18). Catalysed by GDP-D-mannose 3', 5'-epimerase: 104415433, 104423523, 104432512.
* alpha-D-Glucose 6-phosphate <=> D-Fructose 6-phosphate (R13199, EC 5.3.1.9). Catalysed by glucose-6-phosphate isomerase: 104448748, 104449168.
* UDP-glucose => UDP-6-sulfoquinovose. UDP-glucose + Sulfite <=> UDP-6-sulfoquinovose + H2O (R05775, EC 3.13.1.1). Catalysed by UDP-sulfoquinovose synthase: 104436309.
* UDP-glucuronate => UDP-apiose. UDP-glucuronate <=> UDP-apiose + CO2 (R01386). Catalysed by UDP-apiose/xylose synthase: 104421249, 104434023.
* UDP-L-arabinose <=> UDP-L-arabinofuranose (R09009, EC 5.4.99.30). Catalysed by reversibly glycosylated polypeptide / UDP-arabinopyranose mutase: 104419440, 104426033, 104426651, 120290302.
* D-Fructose => D-Fructose 6-phosphate. ATP + D-Fructose <=> ADP + D-Fructose 6-phosphate (R00760, EC 2.7.1.1, 2.7.1.4). Catalysed by hexokinase: 104421490, 104433860, 104436225, 104436555, 104438216, 104439047, 104448837; fructokinase: 104424366, 104434467, 104449704, 120287634.
* D-Glucosamine => D-Glucosamine 6-phosphate. ATP + D-Glucosamine <=> ADP + D-Glucosamine 6-phosphate (R01961, EC 2.7.1.1). Catalysed by hexokinase: 104421490, 104433860, 104436225, 104436555, 104438216, 104439047, 104448837.
* D-Galacturonate => 1-Phospho-alpha-D-galacturonate. ATP + D-Galacturonate <=> ADP + 1-Phospho-alpha-D-galacturonate (R01980, EC 2.7.1.44). Catalysed by galacturonokinase: 104437317.
* N-Acetyl-D-galactosamine => N-Acetyl-alpha-D-galactosamine 1-phosphate. N-Acetyl-D-galactosamine + ATP <=> N-Acetyl-alpha-D-galactosamine 1-phosphate + ADP (R08967, EC 2.7.1.157). Catalysed by N-acetylgalactosamine kinase: 104415246.

## Modules complete in this genome
* UDP-Glc biosynthesis, Glc => UDP-Glc (M00549)
* UDP-GlcNAc biosynthesis, eukaryotes, Fru-6P => UDP-GlcNAc (M00892)
* UDP-L-Ara biosynthesis, L-Ala => UDP-L-Ala (M00998)
* GDP-L-Fuc biosynthesis, GDP-Man => GDP-L-Fuc (M01016)
* UDP-Xyl/L-Ara biosynthesis, UDP-Glc => UDP-Xyl => UDP-L-Ala (M00997)
* UDP-GlcA/GalA biosynthesis, UDP-Glc => UDP-GlcA => UDP-GalA (M00999)
* UDP-L-Rha biosynthesis, UDP-Glc => UDP-L-Rha (M01021)
* UDP-GlcNAc biosynthesis, GlcNAc => UDP-GlcNAc (M01003)
* GDP-Man biosynthesis, Man => GDP-Man (M01015)
* GDP-L-Fuc biosynthesis, L-Fuc => GDP-L-Fuc (M01001)
* GDP-Man biosynthesis, Fru-6P => GDP-Man (M01000)
